KBase model GCF_000512735.1: Phenylalanine, tyrosine and tryptophan biosynthesis
Organism: Thermocrinis ruber
18 reactions and 15 genes.
The model file names no subsystems; reactions are grouped by the subsystem or pathway that their identifiers have in BiGG, VMH, KEGG or MetaCyc, so a group may be only a fragment of its pathway.

1. ATP:shikimate 3-phosphotransferase (rxn01739_c0), EC 2.7.1.71
   ATP + Shikimate ⇌ ADP + H+ + 3-phosphoshikimate  (cytosol)
   Genes: THERU_RS08120
   KEGG R02412

2. Phosphoenolpyruvate:3-phosphoshikimate 5-O-(1-carboxyvinyl)-transferase (rxn02476_c0), EC 2.5.1.19
   Phosphoenolpyruvate + 3-phosphoshikimate ⇌ Phosphate + 5-O--1-Carboxyvinyl-3-phosphoshikimate  (cytosol)
   Genes: THERU_RS05895
   KEGG R03460

3. 5-O-(1-Carboxyvinyl)-3-phosphoshikimate phosphate-lyase (chorismate-forming) (rxn01255_c0), EC 4.2.3.5
   5-O--1-Carboxyvinyl-3-phosphoshikimate → Phosphate + Chorismate  (cytosol)
   Genes: THERU_RS04445
   KEGG R01714

4. Chorismate pyruvate-lyase (amino-accepting) (rxn00727_c0), EC 4.1.3.27
   L-Glutamine + Chorismate → Pyruvate + L-Glutamate + H+ + Anthranilate  (cytosol)
   Genes: THERU_RS01280 and THERU_RS00040
   KEGG R00986

5. N-(5-Phospho-D-ribosyl)anthranilate:pyrophosphate phosphoribosyl-transferase (rxn00791_c0), EC 2.4.2.18
   Anthranilate + PRPP → PPi + H+ + N-5-phosphoribosyl-anthranilate  (cytosol)
   Genes: THERU_RS07570
   KEGG R01073

6. N-(5-Phospho-beta-D-ribosyl)anthranilate ketol-isomerase (rxn02508_c0), EC 5.3.1.24
   N-5-phosphoribosyl-anthranilate ⇌ 1-(2-carboxyphenylamino)-1-deoxyribulose 5-phosphate  (cytosol)
   Genes: THERU_RS03525
   KEGG R03509

7. 1-(2-Carboxyphenylamino)-1-deoxy-D-ribulose-5-phosphate carboxy-lyase(cyclizing) (rxn02507_c0), EC 4.1.1.48
   H+ + 1-(2-carboxyphenylamino)-1-deoxyribulose 5-phosphate → H2O + CO2 + Indoleglycerol phosphate  (cytosol)
   Genes: THERU_RS03780
   KEGG R03508

8. (1S,2R)-1-C-(indol-3-yl)glycerol 3-phosphate D-glyceraldehyde-3-phosphate-lyase (rxn01682_c0), EC 4.1.2.8, 4.2.1.20
   Indoleglycerol phosphate ⇌ Glyceraldehyde3-phosphate + indol  (cytosol)
   Genes: THERU_RS05275 and THERU_RS01200
   KEGG R02340

9. L-serine hydro-lyase (adding indole; L-tryptophan-forming) (rxn00474_c0), EC 4.2.1.122, 4.2.1.20
   L-Serine + indol → H2O + L-Tryptophan  (cytosol)
   Genes: THERU_RS05275 and THERU_RS01200
   KEGG R00674

10. chorismate pyruvate-lyase (amino-accepting; anthranilate-forming) (rxn00726_c0), EC 4.1.3.27
   NH3 + Chorismate → H2O + Pyruvate + H+ + Anthranilate  (cytosol)
   Genes: THERU_RS01280 and THERU_RS00040
   KEGG R00985

11. Chorismate pyruvatemutase (rxn01256_c0), EC 5.4.99.5
   Chorismate → Prephenate  (cytosol)
   KEGG R01715

12. Prephenate:NAD+ oxidoreductase(decarboxylating) (rxn01268_c0), EC 1.3.1.12
   NAD + Prephenate → NADH + CO2 + p-hydroxyphenylpyruvate  (cytosol)
   Genes: THERU_RS00020
   KEGG R01728

13. Prephenate:NADP+ oxidoreductase(decarboxylating) (rxn01269_c0), EC 1.3.1.13
   NADP + Prephenate → NADPH + CO2 + p-hydroxyphenylpyruvate  (cytosol)
   Genes: THERU_RS00020
   KEGG R01730

14. prephenate hydro-lyase (decarboxylating; phenylpyruvate-forming) (rxn01000_c0), EC 4.2.1.51, 4.2.1.91
   H+ + Prephenate → H2O + CO2 + Phenylpyruvate  (cytosol)
   Genes: THERU_RS00660
   KEGG R01373

15. Shikimate:NADP+ 3-oxidoreductase (rxn01740_c0), EC 1.1.1.25, 1.1.1.282
   NADP + Shikimate ⇌ NADPH + H+ + 3-Dehydroshikimate  (cytosol)
   Genes: THERU_RS05820
   KEGG R02413

16. Phosphoenolpyruvate:D-erythrose-4-phosphate C-(1-carboxyvinyl)transferase (phosphate hydrolysing, 2-carboxy-2-oxoethyl-forming) (rxn01332_c0), EC 2.5.1.54, 4.1.2.15
   H2O + Phosphoenolpyruvate + D-Erythrose4-phosphate → Phosphate + DAHP  (cytosol)
   KEGG R01826

17. 2-Dehydro-3-deoxy-D-arabino-heptonate 7-phosphate phosphate-lyase (cyclyzing) (rxn02212_c0), EC 4.2.3.4
   DAHP → Phosphate + 5-Dehydroquinate  (cytosol)
   Genes: THERU_RS02260
   KEGG R03083

18. 3-Dehydroquinate hydro-lyase (rxn02213_c0), EC 4.2.1.10
   5-Dehydroquinate → H2O + 3-Dehydroshikimate  (cytosol)
   Genes: THERU_RS03165
   KEGG R03084

Genes: THERU_RS05275, THERU_RS01200, THERU_RS08120, THERU_RS00020, THERU_RS02260, THERU_RS01280, THERU_RS00040, THERU_RS05820, THERU_RS00660, THERU_RS04445, THERU_RS03525, THERU_RS07570, THERU_RS05895, THERU_RS03165, THERU_RS03780